One subsystem of output_orthofinder_from_LF82 (PaulineGHG/aucomana), a genome-scale metabolic model of an organism or community that the file does not name: 3 reactions and 3 genes.

1. glucose-6-phosphate 1-dehydrogenase
   D-glucopyranose 6-phosphate + NADP+ → 6-phospho D-glucono-1,5-lactone + NADPH + H+  (cytosol)
   Genes: EC042_2019

2. 6-phosphogluconolactonase
   6-phospho D-glucono-1,5-lactone + H2O → H+ + D-gluconate 6-phosphate  (cytosol)
   Genes: EC042_0786

3. 6-phosphogluconate dehydrogenase, decarboxylating
   D-gluconate 6-phosphate + NADP+ → NADPH + D-ribulose 5-phosphate + CO2  (cytosol)
   Genes: EC042_2272

Subsystem: pentose phosphate pathway (oxidative branch) I